Lysine metabolism in Bifidobacterium animalis lactis V9
Subsystem of AGORA2 Bifidobacterium animalis lactis V9, a genome-scale metabolic model of Bifidobacterium animalis lactis V9, version 2.01. It holds 8 reactions and 7 genes.

1. dihydrodipicolinate synthase, EC 4.3.3.7
   L-Aspartate 4-semialdehyde + Pyruvate → 2,3-Dihydrodipicolinate + 2 H2O + H+  (cytosol)
   Genes: 573236.5.peg.1343

2. dihydrodipicolinate reductase (NADPH), EC 1.3.1.26
   2,3-Dihydrodipicolinate + H+ + NADPH → NADP+ + 2,3,4,5-Tetrahydrodipicolinate  (cytosol)
   Genes: 573236.5.peg.1344

3. tetrahydrodipicolinate succinylase, EC 2.3.1.117
   H2O + Succinyl-CoA + 2,3,4,5-Tetrahydrodipicolinate → CoA + N-Succinyl-2-L-amino-6-oxoheptanedioate  (cytosol)
   Genes: 573236.5.peg.553

4. succinyldiaminopimelate transaminase, EC 2.6.1.17
   2-Oxoglutarate + N-Succinyl-LL-2,6-diaminoheptanedioate ⇌ L-glutamate + N-Succinyl-2-L-amino-6-oxoheptanedioate  (cytosol)
   Genes: 573236.5.peg.739

5. L-2-Amino-6-oxopimelate conversion to 2,3,4,5-Tetrahydrodipicolinate (spontaneous)
   L-2-Amino-6-oxopimelate → H2O + H+ + 2,3,4,5-Tetrahydrodipicolinate  (cytosol)

6. succinyl-diaminopimelate desuccinylase, EC 3.5.1.18
   H2O + N-Succinyl-LL-2,6-diaminoheptanedioate → LL-2,6-Diaminoheptanedioate + Succinate  (cytosol)
   Genes: 573236.5.peg.311

7. diaminopimelate epimerase, EC 5.1.1.7
   LL-2,6-Diaminoheptanedioate ⇌ meso-2,6-Diaminoheptanedioate  (cytosol)
   Genes: 573236.5.peg.1277

8. diaminopimelate decarboxylase, EC 4.1.1.20
   meso-2,6-Diaminoheptanedioate + H+ → CO2 + L-lysine  (cytosol)
   Genes: 573236.5.peg.1427